Pathway: Fatty acid biosynthesis - Bacillus velezensis AS43.3
KEGG pathway bamp00061
Organism: Bacillus velezensis AS43.3 (Prokaryotes > Bacteria > Bacilli > Bacillus)
Genes are placed on KEGG's reference pathway by orthology. The organism may not use every step.
Class: Metabolism > Lipid metabolism

[Fatty acid biosynthesis, elongation (module M00083, complete in this genome)]
1. Acetyl-[acyl-carrier protein] + Malonyl-[acyl-carrier protein] => Acetoacetyl-[acp]. Acetyl-[acyl-carrier protein] + Malonyl-[acyl-carrier protein] <=> Acetoacetyl-[acp] + CO2 + Acyl-carrier protein (R04355, EC 2.3.1.179). Catalysed by 3-oxoacyl-[acyl-carrier-protein] synthase II: B938_02760, B938_03340, B938_03345, B938_05505.
2. Acetoacetyl-[acp] <=> (3R)-3-Hydroxybutanoyl-[acyl-carrier protein]. (3R)-3-Hydroxybutanoyl-[acyl-carrier protein] + NADP+ <=> Acetoacetyl-[acp] + NADPH + H+ (R04533, EC 1.1.1.100). Catalysed by 3-oxoacyl-[acyl-carrier protein] reductase: B938_03350, B938_08170, fabG (B938_08670), dfnC (B938_11390), fabG (B938_13640).
3. (3R)-3-Hydroxybutanoyl-[acyl-carrier protein] <=> But-2-enoyl-[acyl-carrier protein]. (3R)-3-Hydroxybutanoyl-[acyl-carrier protein] <=> But-2-enoyl-[acyl-carrier protein] + H2O (R04428, EC 4.2.1.59). Catalysed by 3-hydroxyacyl-[acyl-carrier-protein] dehydratase: fabZ (B938_03335), fabZ (B938_17220).
4. But-2-enoyl-[acyl-carrier protein] <=> Butyryl-[acp]. Butyryl-[acp] + NAD+ <=> But-2-enoyl-[acyl-carrier protein] + NADH + H+ (R04429, EC 1.3.1.9). Catalysed by enoyl-[acyl-carrier protein] reductase I: B938_05705. Alternatively: Butyryl-[acp] + NADP+ <=> But-2-enoyl-[acyl-carrier protein] + NADPH + H+ (R04430, EC 1.3.1.10, 1.3.1.104). Catalysed by enoyl-[acyl-carrier protein] reductase I: B938_05705; enoyl-[acyl-carrier protein] reductase III: B938_04215.
5. Butyryl-[acp] + Malonyl-[acyl-carrier protein] => 3-Oxohexanoyl-[acp]. Butyryl-[acp] + Malonyl-[acyl-carrier protein] <=> 3-Oxohexanoyl-[acp] + CO2 + Acyl-carrier protein (R04952, EC 2.3.1.179). Catalysed by 3-oxoacyl-[acyl-carrier-protein] synthase II: B938_02760, B938_03340, B938_03345, B938_05505.
6. 3-Oxohexanoyl-[acp] <=> (3R)-3-Hydroxyhexanoyl-[acyl-carrier protein]. (3R)-3-Hydroxyhexanoyl-[acyl-carrier protein] + NADP+ <=> 3-Oxohexanoyl-[acp] + NADPH + H+ (R04953, EC 1.1.1.100). Catalysed by 3-oxoacyl-[acyl-carrier protein] reductase: B938_03350, B938_08170, fabG, dfnC.
7. (3R)-3-Hydroxyhexanoyl-[acyl-carrier protein] <=> trans-Hex-2-enoyl-[acp]. (3R)-3-Hydroxyhexanoyl-[acyl-carrier protein] <=> trans-Hex-2-enoyl-[acp] + H2O (R04954, EC 4.2.1.59). Catalysed by 3-hydroxyacyl-[acyl-carrier-protein] dehydratase: fabZ.
8. trans-Hex-2-enoyl-[acp] <=> Hexanoyl-[acp]. Hexanoyl-[acp] + NAD+ <=> trans-Hex-2-enoyl-[acp] + NADH + H+ (R04955, EC 1.3.1.9). Catalysed by enoyl-[acyl-carrier protein] reductase I: B938_05705. Alternatively: Hexanoyl-[acp] + NADP+ <=> trans-Hex-2-enoyl-[acp] + NADPH + H+ (R04956, EC 1.3.1.10, 1.3.1.104). Catalysed by enoyl-[acyl-carrier protein] reductase I: B938_05705; enoyl-[acyl-carrier protein] reductase III: B938_04215.
9. Hexanoyl-[acp] + Malonyl-[acyl-carrier protein] => 3-Oxooctanoyl-[acp]. Hexanoyl-[acp] + Malonyl-[acyl-carrier protein] <=> 3-Oxooctanoyl-[acp] + CO2 + Acyl-carrier protein (R04957, EC 2.3.1.179). Catalysed by 3-oxoacyl-[acyl-carrier-protein] synthase II: B938_02760, B938_03340, B938_03345, B938_05505.
10. 3-Oxooctanoyl-[acp] <=> (3R)-3-Hydroxyoctanoyl-[acyl-carrier protein]. (3R)-3-Hydroxyoctanoyl-[acyl-carrier protein] + NADP+ <=> 3-Oxooctanoyl-[acp] + NADPH + H+ (R04536, EC 1.1.1.100). Catalysed by 3-oxoacyl-[acyl-carrier protein] reductase: B938_03350, B938_08170, fabG, dfnC.
11. (3R)-3-Hydroxyoctanoyl-[acyl-carrier protein] <=> trans-Oct-2-enoyl-[acp]. (3R)-3-Hydroxyoctanoyl-[acyl-carrier protein] <=> trans-Oct-2-enoyl-[acp] + H2O (R04537, EC 4.2.1.59). Catalysed by 3-hydroxyacyl-[acyl-carrier-protein] dehydratase: fabZ.
12. trans-Oct-2-enoyl-[acp] <=> Octanoyl-[acp]. Octanoyl-[acp] + NAD+ <=> trans-Oct-2-enoyl-[acp] + NADH + H+ (R04958, EC 1.3.1.9). Catalysed by enoyl-[acyl-carrier protein] reductase I: B938_05705. Alternatively: Octanoyl-[acp] + NADP+ <=> trans-Oct-2-enoyl-[acp] + NADPH + H+ (R04959, EC 1.3.1.10, 1.3.1.104). Catalysed by enoyl-[acyl-carrier protein] reductase I: B938_05705; enoyl-[acyl-carrier protein] reductase III: B938_04215.
13. Octanoyl-[acp] + Malonyl-[acyl-carrier protein] => 3-Oxodecanoyl-[acp]. Octanoyl-[acp] + Malonyl-[acyl-carrier protein] <=> 3-Oxodecanoyl-[acp] + CO2 + Acyl-carrier protein (R04960, EC 2.3.1.179). Catalysed by 3-oxoacyl-[acyl-carrier-protein] synthase II: B938_02760, B938_03340, B938_03345, B938_05505.
14. 3-Oxodecanoyl-[acp] <=> (3R)-3-Hydroxydecanoyl-[acyl-carrier protein]. (3R)-3-Hydroxydecanoyl-[acyl-carrier protein] + NADP+ <=> 3-Oxodecanoyl-[acp] + NADPH (R04534, EC 1.1.1.100). Catalysed by 3-oxoacyl-[acyl-carrier protein] reductase: B938_03350, B938_08170, fabG, dfnC.
15. (3R)-3-Hydroxydecanoyl-[acyl-carrier protein] <=> trans-Dec-2-enoyl-[acp]. (3R)-3-Hydroxydecanoyl-[acyl-carrier protein] <=> trans-Dec-2-enoyl-[acp] + H2O (R04535, EC 4.2.1.59). Catalysed by 3-hydroxyacyl-[acyl-carrier-protein] dehydratase: fabZ.
16. trans-Dec-2-enoyl-[acp] <=> Decanoyl-[acp]. Decanoyl-[acp] + NAD+ <=> trans-Dec-2-enoyl-[acp] + NADH + H+ (R04961, EC 1.3.1.9). Catalysed by enoyl-[acyl-carrier protein] reductase I: B938_05705. Alternatively: Decanoyl-[acp] + NADP+ <=> trans-Dec-2-enoyl-[acp] + NADPH + H+ (R04962, EC 1.3.1.10, 1.3.1.104). Catalysed by enoyl-[acyl-carrier protein] reductase I: B938_05705; enoyl-[acyl-carrier protein] reductase III: B938_04215.
17. Decanoyl-[acp] + Malonyl-[acyl-carrier protein] => 3-Oxododecanoyl-[acp]. Decanoyl-[acp] + Malonyl-[acyl-carrier protein] <=> 3-Oxododecanoyl-[acp] + CO2 + Acyl-carrier protein (R04963, EC 2.3.1.179). Catalysed by 3-oxoacyl-[acyl-carrier-protein] synthase II: B938_02760, B938_03340, B938_03345, B938_05505.
18. 3-Oxododecanoyl-[acp] <=> (3R)-3-Hydroxydodecanoyl-[acyl-carrier protein]. (3R)-3-Hydroxydodecanoyl-[acyl-carrier protein] + NADP+ <=> 3-Oxododecanoyl-[acp] + NADPH + H+ (R04964, EC 1.1.1.100). Catalysed by 3-oxoacyl-[acyl-carrier protein] reductase: B938_03350, B938_08170, fabG, dfnC.
19. (3R)-3-Hydroxydodecanoyl-[acyl-carrier protein] <=> trans-Dodec-2-enoyl-[acp]. (3R)-3-Hydroxydodecanoyl-[acyl-carrier protein] <=> trans-Dodec-2-enoyl-[acp] + H2O (R04965, EC 4.2.1.59). Catalysed by 3-hydroxyacyl-[acyl-carrier-protein] dehydratase: fabZ.
20. trans-Dodec-2-enoyl-[acp] <=> Dodecanoyl-[acyl-carrier protein]. Dodecanoyl-[acyl-carrier protein] + NAD+ <=> trans-Dodec-2-enoyl-[acp] + NADH + H+ (R04724, EC 1.3.1.9). Catalysed by enoyl-[acyl-carrier protein] reductase I: B938_05705. Alternatively: Dodecanoyl-[acyl-carrier protein] + NADP+ <=> trans-Dodec-2-enoyl-[acp] + NADPH + H+ (R04725, EC 1.3.1.10, 1.3.1.104). Catalysed by enoyl-[acyl-carrier protein] reductase I: B938_05705; enoyl-[acyl-carrier protein] reductase III: B938_04215.
21. Dodecanoyl-[acyl-carrier protein] + Malonyl-[acyl-carrier protein] => 3-Oxotetradecanoyl-[acp]. Dodecanoyl-[acyl-carrier protein] + Malonyl-[acyl-carrier protein] <=> 3-Oxotetradecanoyl-[acp] + CO2 + Acyl-carrier protein (R04726, EC 2.3.1.179). Catalysed by 3-oxoacyl-[acyl-carrier-protein] synthase II: B938_02760, B938_03340, B938_03345, B938_05505.
22. 3-Oxotetradecanoyl-[acp] <=> (3R)-3-Hydroxytetradecanoyl-[acyl-carrier protein]. (3R)-3-Hydroxytetradecanoyl-[acyl-carrier protein] + NADP+ <=> 3-Oxotetradecanoyl-[acp] + NADPH + H+ (R04566, EC 1.1.1.100). Catalysed by 3-oxoacyl-[acyl-carrier protein] reductase: B938_03350, B938_08170, fabG, dfnC.
23. (3R)-3-Hydroxytetradecanoyl-[acyl-carrier protein] <=> trans-Tetradec-2-enoyl-[acp]. (3R)-3-Hydroxytetradecanoyl-[acyl-carrier protein] <=> trans-Tetradec-2-enoyl-[acp] + H2O (R04568, EC 4.2.1.59). Catalysed by 3-hydroxyacyl-[acyl-carrier-protein] dehydratase: fabZ.
24. trans-Tetradec-2-enoyl-[acp] <=> Tetradecanoyl-[acp]. Tetradecanoyl-[acp] + NAD+ <=> trans-Tetradec-2-enoyl-[acp] + NADH + H+ (R04966, EC 1.3.1.9). Catalysed by enoyl-[acyl-carrier protein] reductase I: B938_05705. Alternatively: Tetradecanoyl-[acp] + NADP+ <=> trans-Tetradec-2-enoyl-[acp] + NADPH + H+ (R04967, EC 1.3.1.10, 1.3.1.104). Catalysed by enoyl-[acyl-carrier protein] reductase I: B938_05705; enoyl-[acyl-carrier protein] reductase III: B938_04215.
25. Tetradecanoyl-[acp] + Malonyl-[acyl-carrier protein] => 3-Oxohexadecanoyl-[acp]. Tetradecanoyl-[acp] + Malonyl-[acyl-carrier protein] <=> 3-Oxohexadecanoyl-[acp] + CO2 + Acyl-carrier protein (R04968, EC 2.3.1.179). Catalysed by 3-oxoacyl-[acyl-carrier-protein] synthase II: B938_02760, B938_03340, B938_03345, B938_05505.
26. 3-Oxohexadecanoyl-[acp] <=> (3R)-3-Hydroxypalmitoyl-[acyl-carrier protein]. (3R)-3-Hydroxypalmitoyl-[acyl-carrier protein] + NADP+ <=> 3-Oxohexadecanoyl-[acp] + NADPH + H+ (R04543, EC 1.1.1.100). Catalysed by 3-oxoacyl-[acyl-carrier protein] reductase: B938_03350, B938_08170, fabG, dfnC.
27. (3R)-3-Hydroxypalmitoyl-[acyl-carrier protein] <=> trans-Hexadec-2-enoyl-[acp]. (3R)-3-Hydroxypalmitoyl-[acyl-carrier protein] <=> trans-Hexadec-2-enoyl-[acp] + H2O (R04544, EC 4.2.1.59). Catalysed by 3-hydroxyacyl-[acyl-carrier-protein] dehydratase: fabZ.
28. trans-Hexadec-2-enoyl-[acp] <=> Hexadecanoyl-[acp]. Hexadecanoyl-[acp] + NAD+ <=> trans-Hexadec-2-enoyl-[acp] + NADH + H+ (R04969, EC 1.3.1.9). Catalysed by enoyl-[acyl-carrier protein] reductase I: B938_05705. Alternatively: Hexadecanoyl-[acp] + NADP+ <=> trans-Hexadec-2-enoyl-[acp] + NADPH + H+ (R04970, EC 1.3.1.10, 1.3.1.104). Catalysed by enoyl-[acyl-carrier protein] reductase I: B938_05705; enoyl-[acyl-carrier protein] reductase III: B938_04215.

[Fatty acid biosynthesis, initiation (module M00082, complete in this genome)]
1. Acetyl-CoA <=> Malonyl-CoA. ATP + Acetyl-CoA + HCO3- <=> ADP + Orthophosphate + Malonyl-CoA (R00742, EC 6.4.1.2). Catalysed by acetyl-CoA carboxylase, biotin carboxylase subunit: B938_09500, B938_11730; acetyl-CoA carboxylase carboxyl transferase subunit alpha: B938_13585; acetyl-CoA carboxylase carboxyl transferase subunit beta: B938_13590; acetyl-CoA carboxylase biotin carboxyl carrier protein: B938_09495, B938_11735.
2. Malonyl-CoA => Malonyl-[acyl-carrier protein]. Malonyl-CoA + Acyl-carrier protein <=> CoA + Malonyl-[acyl-carrier protein] (R01626, EC 2.3.1.39). Catalysed by [acyl-carrier-protein] S-malonyltransferase: B938_08165, ituD (B938_09410).
3. From the substrate of step 1: Acetyl-CoA => Acetyl-[acyl-carrier protein]. Reaction R01624. No gene is listed for this step.
4. Acetyl-[acyl-carrier protein] + Malonyl-[acyl-carrier protein] => Acetoacetyl-[acp]. Reaction R04355 (B938_02760, B938_03340, B938_03345, B938_05505), as in step 1 of module M00083.
- Alternative to steps 3-4: Acetyl-CoA + Malonyl-[acyl-carrier protein] => Acetoacetyl-[acp]. Acetyl-CoA + Malonyl-[acyl-carrier protein] <=> Acetoacetyl-[acp] + CoA + CO2 (R10707, EC 2.3.1.180). Catalysed by 3-oxoacyl-[acyl-carrier-protein] synthase III: B938_05005, B938_05500.

[Further reactions]
- Hexadecanoic acid => Palmitoyl-CoA. ATP + Hexadecanoic acid + CoA <=> AMP + Palmitoyl-CoA + Diphosphate (R01280, EC 6.2.1.3). Catalysed by long-chain-fatty-acid---CoA ligase: B938_05045, B938_13240.
- Acyl-[acyl-carrier protein] + Malonyl-[acyl-carrier protein] => 3-Oxoacyl-[acyl-carrier protein]. Acyl-[acyl-carrier protein] + Malonyl-[acyl-carrier protein] <=> 3-Oxoacyl-[acyl-carrier protein] + CO2 + Acyl-carrier protein (R02768, EC 2.3.1.179). Catalysed by 3-oxoacyl-[acyl-carrier-protein] synthase II: B938_02760, B938_03340, B938_03345, B938_05505.
- 3-Oxoacyl-[acyl-carrier protein] <=> (3R)-3-Hydroxyacyl-[acyl-carrier protein]. (3R)-3-Hydroxyacyl-[acyl-carrier protein] + NADP+ <=> 3-Oxoacyl-[acyl-carrier protein] + NADPH + H+ (R02767, EC 1.1.1.100). Catalysed by 3-oxoacyl-[acyl-carrier protein] reductase: B938_03350, B938_08170, fabG, dfnC.
- (3R)-3-Hydroxyacyl-[acyl-carrier protein] <=> trans-2,3-Dehydroacyl-[acyl-carrier protein]. (3R)-3-Hydroxyacyl-[acyl-carrier protein] <=> trans-2,3-Dehydroacyl-[acyl-carrier protein] + H2O (R10208, EC 4.2.1.59). Catalysed by 3-hydroxyacyl-[acyl-carrier-protein] dehydratase: fabZ.
- trans-2,3-Dehydroacyl-[acyl-carrier protein] <=> Acyl-[acyl-carrier protein]. Acyl-[acyl-carrier protein] + NAD+ <=> trans-2,3-Dehydroacyl-[acyl-carrier protein] + NADH + H+ (R01403, EC 1.3.1.9). Catalysed by enoyl-[acyl-carrier protein] reductase I: B938_05705.
- trans-2,3-Dehydroacyl-[acyl-carrier protein] <=> Acyl-[acyl-carrier protein]. Acyl-[acyl-carrier protein] + NADP+ <=> trans-2,3-Dehydroacyl-[acyl-carrier protein] + NADPH + H+ (R01404, EC 1.3.1.10, 1.3.1.104). Catalysed by enoyl-[acyl-carrier protein] reductase I: B938_05705; enoyl-[acyl-carrier protein] reductase III: B938_04215.
- Hexadecanoyl-[acp] + Malonyl-[acyl-carrier protein] => 3-Oxostearoyl-[acp]. Hexadecanoyl-[acp] + Malonyl-[acyl-carrier protein] <=> 3-Oxostearoyl-[acp] + Acyl-carrier protein + CO2 (R07762, EC 2.3.1.179). Catalysed by 3-oxoacyl-[acyl-carrier-protein] synthase II: B938_02760, B938_03340, B938_03345, B938_05505.
- 3-Oxostearoyl-[acp] <=> (3R)-3-Hydroxyoctadecanoyl-[acyl-carrier protein]. 3-Oxostearoyl-[acp] + NADPH + H+ <=> (3R)-3-Hydroxyoctadecanoyl-[acyl-carrier protein] + NADP+ (R07763, EC 1.1.1.100). Catalysed by 3-oxoacyl-[acyl-carrier protein] reductase: B938_03350, B938_08170, fabG, dfnC.
- (3R)-3-Hydroxyoctadecanoyl-[acyl-carrier protein] <=> (2E)-Octadecenoyl-[acp]. (3R)-3-Hydroxyoctadecanoyl-[acyl-carrier protein] <=> (2E)-Octadecenoyl-[acp] + H2O (R07764, EC 2.3.1.-, 4.2.1.-). Catalysed by 3-hydroxyacyl-[acyl-carrier-protein] dehydratase: fabZ.
- (2E)-Octadecenoyl-[acp] <=> Octadecanoyl-[acyl-carrier protein]. (2E)-Octadecenoyl-[acp] + NADH + H+ <=> Octadecanoyl-[acyl-carrier protein] + NAD+ (R07765, EC 1.3.1.9). Catalysed by enoyl-[acyl-carrier protein] reductase I: B938_05705.
- Long-chain fatty acid => Long-chain acyl-CoA. ATP + Long-chain fatty acid + CoA <=> AMP + Diphosphate + Long-chain acyl-CoA (R00390, EC 6.2.1.3). Catalysed by long-chain-fatty-acid---CoA ligase: B938_05045, B938_13240.

[Other genes on the map]
- B938_03330: acyl carrier protein [K02078]
- acpP (B938_08175): acyl carrier protein [K02078]
- dfnX (B938_11400): putative acyl carrier protein [K02078]

[Compounds on the reference map, across all species]
Acetyl-CoA; Malonyl-CoA; Palmitoyl-CoA; Acyl-[acyl-carrier protein]; Acyl-carrier protein; Hexadecanoic acid; Malonate; Long-chain fatty acid; 3-Oxoacyl-[acyl-carrier protein]; trans-2,3-Dehydroacyl-[acyl-carrier protein]; (9Z)-Octadecenoic acid; Oleoyl-[acyl-carrier protein]; Malonyl-[acyl-carrier protein]; (3R)-3-Hydroxyacyl-[acyl-carrier protein]; Octadecanoic acid; Decanoic acid; Dodecanoic acid; Long-chain acyl-CoA; Acetyl-[acyl-carrier protein]; Octadecanoyl-[acyl-carrier protein]; cis-Dec-3-enoyl-[acp]; But-2-enoyl-[acyl-carrier protein]; (3R)-3-Hydroxybutanoyl-[acyl-carrier protein]; (3R)-3-Hydroxydecanoyl-[acyl-carrier protein]; (3R)-3-Hydroxyoctanoyl-[acyl-carrier protein]; (3R)-3-Hydroxypalmitoyl-[acyl-carrier protein]; (3R)-3-Hydroxytetradecanoyl-[acyl-carrier protein]; Dodecanoyl-[acyl-carrier protein]; Acetoacetyl-[acp]; Butyryl-[acp]; 3-Oxohexanoyl-[acp]; (3R)-3-Hydroxyhexanoyl-[acyl-carrier protein]; trans-Hex-2-enoyl-[acp]; Hexanoyl-[acp]; 3-Oxooctanoyl-[acp]; trans-Oct-2-enoyl-[acp]; Octanoyl-[acp]; 3-Oxodecanoyl-[acp]; trans-Dec-2-enoyl-[acp]; Decanoyl-[acp]; 3-Oxododecanoyl-[acp]; (3R)-3-Hydroxydodecanoyl-[acyl-carrier protein]; trans-Dodec-2-enoyl-[acp]; 3-Oxotetradecanoyl-[acp]; trans-Tetradec-2-enoyl-[acp]; Tetradecanoyl-[acp]; 3-Oxohexadecanoyl-[acp]; trans-Hexadec-2-enoyl-[acp]; Hexadecanoyl-[acp]; Octanoic acid; Tetradecanoic acid; (9Z)-Hexadecenoic acid; 3-Oxostearoyl-[acp]; (3R)-3-Hydroxyoctadecanoyl-[acyl-carrier protein]; (2E)-Octadecenoyl-[acp]; Hexadecenoyl-[acyl-carrier protein]; Long-chain acyl-[acyl-carrier protein]; n-7 Unsaturated acyl-[acyl-carrier protein]

[Modules complete in this genome]
- beta-Oxidation, acyl-CoA synthesis (M00086)
- Fatty acid biosynthesis, initiation (M00082)
- Fatty acid biosynthesis, elongation (M00083)

[Related pathways]
- Citrate cycle (TCA cycle); Fatty acid degradation; beta-Alanine metabolism; Glycerolipid metabolism; Glycerophospholipid metabolism; Pyruvate metabolism; Lipoic acid metabolism
